Carbon fixation pathways in prokaryotes - Mycoplasmoides gallisepticum R(low)
KEGG pathway mga00720
Organism: Mycoplasmoides gallisepticum R(low) (Prokaryotes > Bacteria > Mycoplasmatota > Mycoplasmoides)
The steps and any description are KEGG's general ones. This genome's genes are matched to them by orthology.
Class: Metabolism > Energy metabolism

Phosphate acetyltransferase-acetate kinase pathway, acetyl-CoA => acetate (module M00579, complete in this genome):
(1) Acetyl-CoA <=> Acetyl phosphate. Acetyl-CoA + Orthophosphate <=> CoA + Acetyl phosphate (R00230, EC 2.3.1.8). Catalysed by phosphate acetyltransferase: pta (MGA_0432).
(2) Acetyl phosphate <=> Acetate. ATP + Acetate <=> ADP + Acetyl phosphate (R00315, EC 2.7.2.1). Catalysed by acetate kinase: ackA (MGA_0169).

Further reactions:
* 10-Formyltetrahydrofolate => 5,10-Methenyltetrahydrofolate. 5,10-Methenyltetrahydrofolate + H2O <=> 10-Formyltetrahydrofolate + H+ (R01655, EC 3.5.4.9). Catalysed by methylenetetrahydrofolate dehydrogenase (NADP+) / methenyltetrahydrofolate cyclohydrolase: folD (MGA_0596).
* 5,10-Methenyltetrahydrofolate => 5,10-Methylenetetrahydrofolate. 5,10-Methylenetetrahydrofolate + NADP+ <=> 5,10-Methenyltetrahydrofolate + NADPH (R01220, EC 1.5.1.5). Catalysed by methylenetetrahydrofolate dehydrogenase (NADP+) / methenyltetrahydrofolate cyclohydrolase: folD.

Modules complete in this genome:
* Phosphate acetyltransferase-acetate kinase pathway, acetyl-CoA => acetate (M00579)
